Vitamin B6 metabolism in Salmonella enterica subsp enterica serovar Montevideo str 4441 H
Subsystem of AGORA2 Salmonella enterica subsp enterica serovar Montevideo str 4441 H, a genome-scale metabolic model of Salmonella enterica subsp enterica serovar Montevideo str 4441 H, version 2.01. It holds 15 reactions and 22 genes.

- D-Erythrose 4-phosphate + Water + Nicotinamide adenine dinucleotide ⇌ 4-Phospho-D-erythronate + 2 proton + Nicotinamide adenine dinucleotide - reduced in the cytosol. Erythrose 4-phosphate dehydrogenase (EC 1.2.1.72), encoded by SEEM41H_RS16245 or (SEEM41H_RS06630 or WP_000218329.1).
- 4-Phospho-D-erythronate + Nicotinamide adenine dinucleotide ⇌ proton + Nicotinamide adenine dinucleotide - reduced + 2-Oxo-3-hydroxy-4-phosphobutanoate in the cytosol. Erythronate 4-phosphate (4per) dehydrogenase (EC 1.1.1.290), encoded by 766761.3.459_3.peg.
- L-glutamate + 2-Oxo-3-hydroxy-4-phosphobutanoate ⇌ 2-Oxoglutarate + O-Phospho-4-hydroxy-L-threonine in the cytosol. O-Phospho-4-hydroxy-L-threonine:2-oxoglutarate aminotransferase (EC 2.6.1.52), encoded by 766761.3.3582.peg.
- Water + O-Phospho-4-hydroxy-L-threonine → 4-Hydroxy-L-threonine + hydrogenphosphate in the cytosol. 4-Hydroxy-L-threonine synthase (EC 4.2.3.1), encoded by SEEM41H_RS18270 or WP_000781100.1.
- Nicotinamide adenine dinucleotide + O-Phospho-4-hydroxy-L-threonine ⇌ 2-Amino-3-oxo-4-phosphonooxybutyrate + proton + Nicotinamide adenine dinucleotide - reduced in the cytosol. NAD-dependent threonine 4-phosphate dehydrogenase (EC 1.1.1.262), encoded by 766761.3.3787_6.peg or 766761.3.3865_7.peg.
- 2-Amino-3-oxo-4-phosphonooxybutyrate + proton → 3-Amino-2-oxopropyl phosphate + Carbon dioxide in the cytosol. 4-hydroxythreonine-4-phosphate dehydrogenase (EC 1.1.1.262), encoded by SEEM41H_RS19065 or SEEM41H_RS18710.
- 3-Amino-2-oxopropyl phosphate + 1-deoxy-D-xylulose 5-phosphate → 2 Water + proton + Pyridoxine 5-phosphate + hydrogenphosphate in the cytosol. pyridoxine 5-phosphate synthase (EC 2.6.99.2), encoded by 766761.3.2306.peg.
- O2 + Pyridoxine 5-phosphate → Hydrogen peroxide + Pyridoxal 5-phosphate in the cytosol. Pyridoxine 5-Phosphate Oxidase (EC 1.4.3.5), encoded by 766761.3.3141.peg.
- Water + Pyridoxal 5-phosphate → hydrogenphosphate + Pyridoxal in the cytosol. Pyridoxal 5-Phosphate Phosphatase (EC 3.1.3.74), encoded by 766761.3.2549_16.peg.
- ATP + Pyridoxal → ADP + proton + Pyridoxal 5-phosphate in the cytosol. Pyridoxal Kinase (EC 2.7.1.35), encoded by 766761.3.3114_11.peg or 766761.3.3139_11.peg.
- Nicotinamide adenine dinucleotide + Pyridoxine 5-phosphate → proton + Nicotinamide adenine dinucleotide - reduced + Pyridoxal 5-phosphate in the cytosol. pyridoxine 5-phosphate oxidase (anaerboic (EC 1.4.3.5), no gene assigned.
- Nicotinamide adenine dinucleotide + O-Phospho-4-hydroxy-L-threonine ⇌ 3-Amino-2-oxopropyl phosphate + Carbon dioxide + Nicotinamide adenine dinucleotide - reduced in the cytosol. 4-(phosphonooxy)threonine:NAD oxidoreductase, encoded by SEEM41H_RS18710 or SEEM41H_RS19065.
- ATP + Pyridoxamine → ADP + proton + Pyridoxamine 5-phosphate in the cytosol. Pyridoxamine Kinase (EC 2.7.1.35), encoded by (SEEM41H_RS15345 or SEEM41H_RS15480 or WP_000789740.1) or (SEEM41H_RS18265 or WP_000241685.1).
- Water + O2 + Pyridoxamine 5-phosphate → Hydrogen peroxide + Ammonium + Pyridoxal 5-phosphate in the cytosol. Pyridoxamine 5-Phosphate Oxidase (EC 1.4.3.5), encoded by SEEM41H_RS15490.
- ATP + Pyridoxine → ADP + proton + Pyridoxine 5-phosphate in the cytosol. Pyridoxine Kinase (EC 2.7.1.35), encoded by (WP_000789740.1 or SEEM41H_RS15480 or SEEM41H_RS15345) or (SEEM41H_RS18265 or WP_000241685.1).

Genes: SEEM41H_RS18270, WP_000781100.1, SEEM41H_RS19065, SEEM41H_RS18710, SEEM41H_RS16245, SEEM41H_RS06630, WP_000218329.1, 766761.3.3582.peg, 766761.3.3141.peg, 766761.3.2306.peg, 766761.3.459_3.peg, 766761.3.3787_6.peg, 766761.3.3865_7.peg, SEEM41H_RS15490, SEEM41H_RS15345, SEEM41H_RS15480, WP_000789740.1, SEEM41H_RS18265, WP_000241685.1, 766761.3.3114_11.peg, 766761.3.3139_11.peg, 766761.3.2549_16.peg